24-epi-campesterol, fucosterol, and clionasterol biosynthesis (diatoms) in Ectocarpus
Subsystem of phaeogem Ectocarpus sp6 SP, a genome-scale metabolic model of Ectocarpus. It holds 8 reactions and 12 genes.

1. Cycloeucalenol lyase (cyclopropane-decyclizing)
   cycloeucalenol => obtusifoliol  (cytosol)
   Genes: (Ecto_sp6_S_contig33_10020_1) or (Ecto_sp6_S_contig36_10543_1)

2. sterol,NADPH:oxygen oxidoreductase (14-methyl cleaving)
   obtusifoliol + 3 dioxygen + 3 a reduced [NADPH-hemoprotein reductase] => 4α-methyl-5α-ergosta-8,14,24(28)-trien-3β-ol + formate + 4 H2O + 3 an oxidized [NADPH-hemoprotein reductase] + H+  (cytosol)
   Genes: Ecto_sp6_S_contig41_12005_1

3. 4α-methyl-5α-ergosta-8,14,24(28)-trien-3β-ol Δ14 reductase
   4α-methyl-5α-ergosta-8,14,24(28)-trien-3β-ol + NADPH + H+ => 4α-methylfecosterol + NADP+  (cytosol)
   Genes: (Ecto_sp6_S_contig68_15728_1) or (Ecto_sp6_S_contig27_8155_1)

4. RXN-22206
   isoavenasterol + 2 a ferrocytochrome b5 + dioxygen + 2 H+ => 5-dehydroisoavenasterol + 2 a ferricytochrome b5 + 2 H2O  (cytosol)
   Genes: (Ecto_sp6_S_contig49_13073_1) or (Ecto_sp6_S_contig68_15681_1)

5. RXN-22198
   5-dehydroisoavenasterol + NADPH + H+ => fucosterol + NADP+  (cytosol)
   Genes: (Ecto_sp6_S_contig117_1838_1 and Ecto_sp6_S_contig127_2499_1) or (Ecto_sp6_S_contig2_5978_1)

6. rxn07312
   cycloartenol + S-adenosyl-L-methionine => H+ + S-adenosyl-L-homocysteine + 24-methylenecycloartanol  (cytosol)
   Genes: (Ecto_sp6_S_contig3_9112_1) or (Ecto_sp6_S_contig3_9129_1)

7. C-5 sterol desaturase
   episterol + dioxygen + 2 a ferrocytochrome b5 + 2 H+ => ergosta-5,7,24(28)-trien-3β-ol + 2 H2O + 2 a ferricytochrome b5  (cytosol)
   Genes: (Ecto_sp6_S_contig68_15681_1) or (Ecto_sp6_S_contig49_13073_1)

8. RXN-707
   ergosta-5,7,24(28)-trien-3β-ol + NADPH + H+ => chalinasterol + NADP+  (cytosol)
   Genes: (Ecto_sp6_S_contig2_5978_1) or (Ecto_sp6_S_contig117_1838_1 and Ecto_sp6_S_contig127_2499_1)